Cardiolipin Biosynthesis CL(i-14:0/a-15:0/a-17:0/20:0) (SMP0365201)

Organism: Homo sapiens
Category: Metabolite Pathway / Metabolic

Description:
Cardiolipin (CL) is an important component of the inner mitochondrial membrane where it constitutes about 20% of the total lipid composition. It is essential for the optimal function of numerous enzymes that are involved in mitochondrial energy metabolism (Wikipedia). Cardiolipin biosynthesis occurs mainly in the mitochondria, but there also exists an alternative synthesis route for CDP-diacylglycerol that takes place in the endoplasmic reticulum. This second route may supplement this pathway. All membrane-localized enzymes are coloured dark green in the image. First, dihydroxyacetone phosphate (or glycerone phosphate) from glycolysis is used by the cytosolic enzyme glycerol-3-phosphate dehydrogenase [NAD(+)] to synthesize sn-glycerol 3-phosphate. Second, the mitochondrial outer membrane enzyme glycerol-3-phosphate acyltransferase esterifies an acyl-group to the sn-1 position of sn-glycerol 3-phosphate to form 1-acyl-sn-glycerol 3-phosphate (lysophosphatidic acid or LPA). Third, the enzyme 1-acyl-sn-glycerol-3-phosphate acyltransferase converts LPA into phosphatidic acid (PA or 1,2-diacyl-sn-glycerol 3-phosphate) by esterifying an acyl-group to the sn-2 position of the glycerol backbone. PA is then transferred to the inner mitochondrial membrane to continue cardiolipin synthesis. Fourth, magnesium-dependent phosphatidate cytidylyltransferase catalyzes the conversion of PA into CDP-diacylglycerol. Fifth, CDP-diacylglycerol--glycerol-3-phosphate 3-phosphatidyltransferase synthesizes phosphatidylglycerophosphate (PGP). Sixth, phosphatidylglycerophosphatase and protein-tyrosine phosphatase dephosphorylates PGP to form phosphatidylglycerol (PG). Last, cardiolipin synthase catalyzes the synthesis of cardiolipin by transferring a phosphatidyl group from a second CDP-diacylglycerol to PG. It requires a divalent metal cation cofactor.

Reactions among these elements:
1. Dihydroxyacetone phosphate + NADH => Glycerol 3-phosphate + NAD; enzyme: Glycerol-3-phosphate dehydrogenase [NAD(+)], cytoplasmic (GPD1)
2. Isotetradecanoyl-CoA + Glycerol 3-phosphate => Coenzyme A + LysoPA(i-14:0/0:0); enzyme: Glycerol-3-phosphate acyltransferase (GPAM)
3. LysoPA(i-14:0/0:0) + Anteisopentadecanoyl-CoA => PA(i-14:0/a-15:0) + Coenzyme A; enzyme: 1-Acyl-sn-glycerol-3-phosphate acyltransferase epsilon (AGPAT5)
4. Cytidine triphosphate + PA(i-14:0/a-15:0) => Pyrophosphate + CDP-DG(i-14:0/a-15:0); enzyme: Phosphatidate cytidylyltransferase 2 (CDS2)
5. CDP-DG(i-14:0/a-15:0) + Glycerol 3-phosphate => PGP(i-14:0/a-15:0) + Cytidine monophosphate; enzyme: CDP-diacylglycerol--glycerol-3-phosphate 3-phosphatidyltransferase, mitochondrial (PGS1)

Proteins:
Glycerol-3-phosphate dehydrogenase [NAD(+)], cytoplasmic (GPD1, P21695); 1-Acyl-sn-glycerol-3-phosphate acyltransferase epsilon (AGPAT5, Q9NUQ2); Phosphatidate cytidylyltransferase 2 (CDS2, O95674); CDP-diacylglycerol--glycerol-3-phosphate 3-phosphatidyltransferase, mitochondrial (PGS1, Q32NB8); Phosphatidylglycerophosphatase and protein-tyrosine phosphatase 1 (PTPMT1, Q8WUK0); Cardiolipin synthase (CRLS1, Q9UJA2); Glycerol-3-phosphate acyltransferase

Genes in the diagram:
GPAM

Metabolites:
Anteisopentadecanoyl-CoA; CDP-DG(i-14:0/a-15:0); Coenzyme A; Cytidine monophosphate; Cytidine triphosphate; Dihydroxyacetone phosphate; Glycerol 3-phosphate; Hydrogen Ion; Isotetradecanoyl-CoA; LysoPA(i-14:0/0:0); NAD; NADH; PA(i-14:0/a-15:0); PG(16:0/16:0); PGP(i-14:0/a-15:0); Phosphate; Pyrophosphate; Water

References:
PMID 16678169, PMID 21173190, PMID 22409430, PMID 16460752, PMID 24549054, PMID 7772607, PMID 14702039, PMID 17974005